Path2Models BMID000000141137: Glycerolipid metabolism
Organism: Thermodesulfovibrio yellowstonii (strain ATCC 51303 / DSM 11347 / YP87)
2 reactions and 3 genes.
The model assigns no subsystems; reactions are grouped by the KEGG pathway of their KEGG reaction, so a group may be only a fragment of its pathway. Arrows are two-way because the pipeline did not curate directions.

- a 1,2-diacylglycerol-3-phosphate + CoA ⇌ 1-acyl-sn-glycerol 3-phosphate + acyl-CoA in the intracellular. acyl-CoA:1-acyl-sn-glycerol-3-phosphate 2-O-acyltransferase (EC 2.3.1.51), encoded by THEYE_RS01085 [THEYE_A0219]. KEGG R02241.
- CoA + 1-acyl-sn-glycerol 3-phosphate ⇌ acyl-CoA + sn-glycerol 3-phosphate(2-) in the intracellular. acyl-CoA:sn-glycerol-3-phosphate 1-O-acyltransferase (EC 2.3.1.15), encoded by plsY [THEYE_A0221] or plsX [THEYE_A1478]. KEGG R00851.